A KEGG organism pathway
Organism: Rhodococcus sp. WB1 (Prokaryotes > Bacteria > Actinomycetota > Rhodococcus)
Projected from a reference pathway through KEGG orthologs, so not all of it need apply to this organism.

[Reaction sequence 1]
Step 1: 5-(2-Hydroxyethyl)-4-methylthiazole => 4-Methyl-5-(2-phosphooxyethyl)thiazole. ATP + 5-(2-Hydroxyethyl)-4-methylthiazole <=> ADP + 4-Methyl-5-(2-phosphooxyethyl)thiazole (R04448, EC 2.7.1.50). Catalysed by hydroxyethylthiazole kinase: A4U64_09040.
Step 2: New starting compound: 4-Amino-5-hydroxymethyl-2-methylpyrimidine => 4-Amino-2-methyl-5-(phosphooxymethyl)pyrimidine. ATP + 4-Amino-5-hydroxymethyl-2-methylpyrimidine <=> ADP + 4-Amino-2-methyl-5-(phosphooxymethyl)pyrimidine (R03471, EC 2.7.1.49). Catalysed by hydroxymethylpyrimidine/phosphomethylpyrimidine kinase: A4U64_04630.
Step 3: 4-Amino-2-methyl-5-(phosphooxymethyl)pyrimidine => 4-Amino-5-hydroxymethyl-2-methylpyrimidine diphosphate. ATP + 4-Amino-2-methyl-5-(phosphooxymethyl)pyrimidine <=> ADP + 4-Amino-5-hydroxymethyl-2-methylpyrimidine diphosphate (R04509, EC 2.7.4.7). Catalysed by hydroxymethylpyrimidine/phosphomethylpyrimidine kinase: A4U64_04630.
Step 4: 4-Amino-5-hydroxymethyl-2-methylpyrimidine diphosphate + 4-Methyl-5-(2-phosphooxyethyl)thiazole => Thiamin monophosphate. 4-Amino-5-hydroxymethyl-2-methylpyrimidine diphosphate + 4-Methyl-5-(2-phosphooxyethyl)thiazole <=> Diphosphate + Thiamin monophosphate (R03223, EC 2.5.1.3). Catalysed by thiamine-phosphate pyrophosphorylase: A4U64_04575.

[Reaction sequence 2 (genes listed for only part of it)]
Step 1: Sulfur-carrier protein => Adenylyl-[sulfur-carrier protein]. Reaction R07459. No gene is listed for this step.
Step 2: Adenylyl-[sulfur-carrier protein] => Thiocarboxy-[sulfur-carrier protein]. Reaction R07461. No gene is listed for this step.
Step 3: New starting compound: Glycine => Iminoglycine. Glycine + Oxygen <=> Iminoglycine + Hydrogen peroxide (R07463, EC 1.4.3.19). Catalysed by glycine oxidase: A4U64_04580.
Step 4: 1-Deoxy-D-xylulose 5-phosphate + Iminoglycine + Thiocarboxy-[sulfur-carrier protein] => 2-[(2R,5Z)-2-Carboxy-4-methylthiazol-5(2H)-ylidene]ethyl phosphate. 1-Deoxy-D-xylulose 5-phosphate + Iminoglycine + Thiocarboxy-[sulfur-carrier protein] <=> 2-[(2R,5Z)-2-Carboxy-4-methylthiazol-5(2H)-ylidene]ethyl phosphate + Sulfur-carrier protein + 2 H2O (R10247, EC 2.8.1.10). Catalysed by thiazole synthase: thiG (A4U64_04590).
Step 5: 2-[(2R,5Z)-2-Carboxy-4-methylthiazol-5(2H)-ylidene]ethyl phosphate => 2-(2-Carboxy-4-methylthiazol-5-yl)ethyl phosphate. Reaction R09977. No gene is listed for this step.
Step 6: New starting compound: Aminoimidazole ribotide => 4-Amino-2-methyl-5-(phosphooxymethyl)pyrimidine. Aminoimidazole ribotide + S-Adenosyl-L-methionine <=> 4-Amino-2-methyl-5-(phosphooxymethyl)pyrimidine + 5'-Deoxyadenosine + L-Methionine + Formate + CO (R03472, EC 4.1.99.17). Catalysed by phosphomethylpyrimidine synthase: A4U64_04635.
Step 7: 4-Amino-2-methyl-5-(phosphooxymethyl)pyrimidine => 4-Amino-5-hydroxymethyl-2-methylpyrimidine diphosphate. Reaction R04509 (A4U64_04630), as in step 3 of reaction sequence 1.
Step 8: 4-Amino-5-hydroxymethyl-2-methylpyrimidine diphosphate + 2-(2-Carboxy-4-methylthiazol-5-yl)ethyl phosphate => Thiamin monophosphate. 4-Amino-5-hydroxymethyl-2-methylpyrimidine diphosphate + 2-(2-Carboxy-4-methylthiazol-5-yl)ethyl phosphate <=> Thiamin monophosphate + Diphosphate + CO2 (R10712, EC 2.5.1.3). Catalysed by thiamine-phosphate pyrophosphorylase: A4U64_04575.
Step 9: Thiamin monophosphate => Thiamin diphosphate. ATP + Thiamin monophosphate <=> ADP + Thiamin diphosphate (R00617, EC 2.7.4.16). Catalysed by thiamine-monophosphate kinase: A4U64_13535.

[Further reactions]
* Thiamin diphosphate => Thiamin triphosphate. Thiamin diphosphate + ADP <=> Thiamin triphosphate + AMP (R11319, EC 2.7.4.3). Catalysed by adenylate kinase: A4U64_06575.
* Thiamine => 4-Amino-5-hydroxymethyl-2-methylpyrimidine + 5-(2-Hydroxyethyl)-4-methylthiazole. Thiamine + H2O <=> 4-Amino-5-hydroxymethyl-2-methylpyrimidine + 5-(2-Hydroxyethyl)-4-methylthiazole + H+ (R02133, EC 3.5.99.2). Catalysed by thiaminase (transcriptional activator TenA): A4U64_14790.
* 4-Amino-5-aminomethyl-2-methylpyrimidine => 4-Amino-5-hydroxymethyl-2-methylpyrimidine. 4-Amino-5-aminomethyl-2-methylpyrimidine + H2O <=> 4-Amino-5-hydroxymethyl-2-methylpyrimidine + Ammonia (R09993, EC 3.5.99.2). Catalysed by thiaminase (transcriptional activator TenA): A4U64_14790.
* D-Glyceraldehyde 3-phosphate + Pyruvate => 1-Deoxy-D-xylulose 5-phosphate. Pyruvate + D-Glyceraldehyde 3-phosphate <=> 1-Deoxy-D-xylulose 5-phosphate + CO2 (R05636, EC 2.2.1.7). Catalysed by 1-deoxy-D-xylulose-5-phosphate synthase: A4U64_12430.
* [Enzyme]-cysteine + L-Cysteine => [Enzyme]-S-sulfanylcysteine. [Enzyme]-cysteine + L-Cysteine <=> [Enzyme]-S-sulfanylcysteine + L-Alanine (R07460, EC 2.8.1.7). Catalysed by cysteine desulfurase: A4U64_08260, A4U64_17290.

[Other genes on the map]
* A4U64_07605: ribosome small subunit-dependent GTPase

The pathway described above: Thiamine metabolism - Rhodococcus sp. WB1
KEGG pathway rhow00730
Class: Metabolism > Metabolism of cofactors and vitamins

[Modules complete in this genome]
* Thiamine salvage pathway, HMP/HET => TMP (M00899)
